One subsystem of Enterococcus faecium 504 (maitevs/proyecto_redes), a genome-scale metabolic model of Enterococcus faecium 504: 43 reactions and 39 genes.
The model file names no subsystems; reactions are grouped by the subsystem or pathway that their identifiers have in BiGG, VMH, KEGG or MetaCyc, so a group may be only a fragment of its pathway.

reaction | equation | compartment | EC | gene rule | PMID
Ethanolamine ammonia-lyase | Ethanolamine => Acetaldehyde + Ammonium | cytosol | 4.3.1.7 | WP_002306865.1 or HMPREF1347_RS03900 | -
Enoyl-[acyl-carrier-protein] reductase (NADH) (n-C4:0) | But-2-enoyl-ACP + Proton + Nicotinamide adenine dinucleotide - reduced => Butyryl-ACP (n-C4:0ACP) + Nicotinamide adenine dinucleotide | cytosol | 2.3.1.- | HMPREF1347_RS11625 | -
3-oxoacyl-[acyl-carrier-protein] synthase (n-C6:0) | Butyryl-ACP (n-C4:0ACP) + Proton + Malonyl-[acyl-carrier protein] => 3-oxohexanoyl-ACP + Acyl carrier protein + Carbon dioxide | cytosol | 2.3.1.86 | HMPREF1347_RS08090 and HMPREF1347_RS08070 | -
3-oxoacyl-[acyl-carrier-protein] reductase (n-C6:0) | 3-oxohexanoyl-ACP + Proton + Nicotinamide adenine dinucleotide phosphate - reduced <=> R-3-Hydroxyhexanoyl-ACP + Nicotinamide adenine dinucleotide phosphate | cytosol | 1.1.1.100, 2.3.1.-, 2.3.1.85 | HMPREF1347_RS08085 or HMPREF1347_RS11835 | -
3-oxoacyl-[acyl-carrier-protein] reductase (n-C4:0) | Acetoacetyl-ACP + Proton + Nicotinamide adenine dinucleotide phosphate - reduced <=> (R)-3-hydroxybutanoyl-ACP + Nicotinamide adenine dinucleotide phosphate | cytosol | 1.1.1.100 | HMPREF1347_RS11835 or HMPREF1347_RS08085 | -
Enoyl-[acyl-carrier-protein] reductase (NADH) (n-C10:0) | Proton + Nicotinamide adenine dinucleotide - reduced + (2E)-decenoyl-ACP => Decanoyl-ACP (n-C10:0ACP) + Nicotinamide adenine dinucleotide | cytosol | 2.3.1.- | HMPREF1347_RS11625 | -
3-oxoacyl-[acyl-carrier-protein] synthase (n-C12:0) | Decanoyl-ACP (n-C10:0ACP) + Proton + Malonyl-[acyl-carrier protein] => 3-oxododecanoyl-ACP + Acyl carrier protein + Carbon dioxide | cytosol | 2.3.1.86 | HMPREF1347_RS08070 and HMPREF1347_RS08090 | -
3-oxoacyl-[acyl-carrier-protein] reductase (n-C12:0) | 3-oxododecanoyl-ACP + Proton + Nicotinamide adenine dinucleotide phosphate - reduced <=> R-3-Hydroxydodecanoyl-ACP + Nicotinamide adenine dinucleotide phosphate | cytosol | 1.1.1.100, 2.3.1.-, 2.3.1.85 | HMPREF1347_RS08085 or HMPREF1347_RS11835 | -
Enoyl-[acyl-carrier-protein] reductase (NADH) (n-C12:0) | Proton + Nicotinamide adenine dinucleotide - reduced + (2E)-dodecenoyl-ACP => Dodecanoyl-ACP (n-C12:0ACP) + Nicotinamide adenine dinucleotide | cytosol | 2.3.1.- | HMPREF1347_RS11625 | -
3-oxoacyl-[acyl-carrier-protein] synthase (n-C14:0) | Dodecanoyl-ACP (n-C12:0ACP) + Proton + Malonyl-[acyl-carrier protein] => 3-oxotetradecanoyl-ACP + Acyl carrier protein + Carbon dioxide | cytosol | 2.3.1.86 | HMPREF1347_RS08090 and HMPREF1347_RS08070 | -
3-oxoacyl-[acyl-carrier-protein] reductase (n-C14:0) | 3-oxotetradecanoyl-ACP + Proton + Nicotinamide adenine dinucleotide phosphate - reduced <=> (R)-3-hydroxytetradecanoyl-ACP + Nicotinamide adenine dinucleotide phosphate | cytosol | 1.1.1.100, 2.3.1.-, 2.3.1.85 | HMPREF1347_RS11835 or HMPREF1347_RS08085 | -
Enoyl-[acyl-carrier-protein] reductase (NADH) (n-C14:0) | Proton + Nicotinamide adenine dinucleotide - reduced + (2E)-tetradecenoyl-ACP => Myristoyl-ACP (n-C14:0ACP) + Nicotinamide adenine dinucleotide | cytosol | 2.3.1.- | HMPREF1347_RS11625 | -
3-oxoacyl-[acyl-carrier-protein] synthase (n-C16:0) | Proton + Malonyl-[acyl-carrier protein] + Myristoyl-ACP (n-C14:0ACP) => 3-oxohexadecanoyl-ACP + Acyl carrier protein + Carbon dioxide | cytosol | 2.3.1.86 | HMPREF1347_RS08090 and HMPREF1347_RS08070 | -
3-oxoacyl-[acyl-carrier-protein] reductase (n-C16:0) | 3-oxohexadecanoyl-ACP + Proton + Nicotinamide adenine dinucleotide phosphate - reduced <=> (R)-3-hydroxypalmitoyl-ACP + Nicotinamide adenine dinucleotide phosphate | cytosol | 1.1.1.100, 2.3.1.-, 2.3.1.85 | HMPREF1347_RS11835 or HMPREF1347_RS08085 | -
Enoyl-[acyl-carrier-protein] reductase (NADH) (n-C16:0) | Proton + Nicotinamide adenine dinucleotide - reduced + (2E)-hexadecenoyl-ACP => Nicotinamide adenine dinucleotide + Palmitoyl-ACP (n-C16:0ACP) | cytosol | 1.3.1.9 | HMPREF1347_RS11625 | -
3-oxoacyl-[acyl-carrier-protein] synthase (n-C18:0) | Proton + Malonyl-[acyl-carrier protein] + Palmitoyl-ACP (n-C16:0ACP) => 3-oxostearoyl-ACP + Acyl carrier protein + Carbon dioxide | cytosol | 2.3.1.41 | HMPREF1347_RS08090 and HMPREF1347_RS08070 | -
3-oxoacyl-[acyl-carrier-protein] reductase (n-C18:0) | 3-oxostearoyl-ACP + Proton + Nicotinamide adenine dinucleotide phosphate - reduced <=> 3-hydroxyoctodecanoyl-ACP + Nicotinamide adenine dinucleotide phosphate | cytosol | 1.1.1.100 | HMPREF1347_RS08085 or HMPREF1347_RS11835 | -
Enoyl-[acyl-carrier-protein] reductase (NADH) (n-C18:0) | Proton + Nicotinamide adenine dinucleotide - reduced + (2E)-octadecenoyl-ACP => Nicotinamide adenine dinucleotide + Octadecanoyl-ACP (n-C18:0ACP) | cytosol | 1.3.1.9 | HMPREF1347_RS11625 | -
Enoyl-[acyl-carrier-protein] reductase (NADH) (n-C6:0) | Proton + Nicotinamide adenine dinucleotide - reduced + (2E)-Hexenoyl-ACP => Hexanoyl-ACP (n-C6:0ACP) + Nicotinamide adenine dinucleotide | cytosol | 2.3.1.- | HMPREF1347_RS11625 | -
3-oxoacyl-[acyl-carrier-protein] synthase (n-C8:0) | Proton + Hexanoyl-ACP (n-C6:0ACP) + Malonyl-[acyl-carrier protein] => 3-oxooctanoyl-ACP + Acyl carrier protein + Carbon dioxide | cytosol | 2.3.1.86 | HMPREF1347_RS08090 and HMPREF1347_RS08070 | -
3-oxoacyl-[acyl-carrier-protein] reductase (n-C8:0) | 3-oxooctanoyl-ACP + Proton + Nicotinamide adenine dinucleotide phosphate - reduced <=> (R)-3-hydroxyoctanoyl-ACP + Nicotinamide adenine dinucleotide phosphate | cytosol | 1.1.1.100, 2.3.1.-, 2.3.1.85 | HMPREF1347_RS08085 or HMPREF1347_RS11835 | -
Enoyl-[acyl-carrier-protein] reductase (NADH) (n-C8:0) | Proton + Nicotinamide adenine dinucleotide - reduced + (2E)-octenoyl-ACP => Nicotinamide adenine dinucleotide + Octanoyl-ACP (n-C8:0ACP) | cytosol | 2.3.1.- | HMPREF1347_RS11625 | -
3-oxoacyl-[acyl-carrier-protein] synthase (n-C10:0) | Proton + Malonyl-[acyl-carrier protein] + Octanoyl-ACP (n-C8:0ACP) => 3-oxodecanoyl-ACP + Acyl carrier protein + Carbon dioxide | cytosol | 2.3.1.86 | HMPREF1347_RS08090 and HMPREF1347_RS08070 | -
3-oxoacyl-[acyl-carrier-protein] reductase (n-C10:0) | 3-oxodecanoyl-ACP + Proton + Nicotinamide adenine dinucleotide phosphate - reduced <=> (R)-3-hydroxydecanoyl-ACP + Nicotinamide adenine dinucleotide phosphate | cytosol | 1.1.1.100, 2.3.1.-, 2.3.1.85 | HMPREF1347_RS08085 or HMPREF1347_RS11835 | -
Glucosamine-1-phosphate N-acetyltransferase | Acetyl-CoA + D-Glucosamine 1-phosphate => N-Acetyl-D-glucosamine 1-phosphate + Coenzyme A + Proton | cytosol | 2.3.1.157, 2.3.1.4 | 1134805_3_2322_5_4_peg | -
UDP-N-Acetylglucosamine Diphosphorylase | N-Acetyl-D-glucosamine 1-phosphate + Proton + UTP => Diphosphate + UDP-N-acetyl-alpha-D-glucosamine(2-) | cytosol | 2.7.7.23 | 1134805_3_2322_5_4_peg | -
UDP-N-acetylglucosamine 2-epimerase | UDP-N-acetyl-alpha-D-glucosamine(2-) <=> UDP-N-acetyl-D-mannosamine | cytosol | 5.1.3.14 | HMPREF1347_RS13730 or WP_002377397.1 or WP_002377389.1 or HMPREF1347_RS13755 | -
UDP-N-acetylglucosamine:undecaprenylphosphate N-acetylglucosamine -1-phosphate transferase | UDP-N-acetyl-alpha-D-glucosamine(2-) + Undecaprenyl phosphate => UMP + Undecaprenyl diphospho-N-acetyl-glucosamine | cytosol | - | HMPREF1347_RS12760 | -
UDP-N-acetylglucosamine-N-acetylmuramyl-(pentapeptide)pyrophosphoryl-undecaprenol N-acetylglucosamine transferase | UDP-N-acetyl-alpha-D-glucosamine(2-) + Undecaprenyl-diphospho-N-acetylmuramoyl-L-alanyl-D-glutamyl-meso-2,6-diaminopimeloyl-D-alanyl-D-alanine => Proton + Undecaprenyl-diphospho-N-acetylmuramoyl-(N-acetylglucosamine)-L-ala-D-glu-meso-2,6-diaminopimeloyl-D-ala-D-ala + UDP | cytosol | 2.4.1.227 | HMPREF1347_RS12605 or WP_002324423.1 | -
Glutamine-Fructose-6-Phosphate Transaminase | D-Fructose 6-phosphate + L-glutamine => D-Glucosamine 6-phosphate + L-glutamate | cytosol | 2.6.1.16 | 1134805_3_2063_peg | -
Phosphoglucosamine mutase | D-Glucosamine 1-phosphate <=> D-Glucosamine 6-phosphate | cytosol | 5.4.2.10 | 1134805_3_2066_3_peg or 1134805_3_2535_3_peg | -
Glutamate racemase | D-Glutamate <=> L-glutamate | cytosol | 5.1.1.3 | 1134805_3_1699_peg | -
UDP-N-acetylenolpyruvoylglucosamine reductase | Proton + Nicotinamide adenine dinucleotide phosphate - reduced + UDP-N-acetyl-3-O-(1-carboxyvinyl)-D-glucosamine => Nicotinamide adenine dinucleotide phosphate + UDP-N-acetylmuramate | cytosol | 1.3.1.98 | HMPREF1347_RS05710 or WP_002375801.1 | -
UDP-N-acetylmuramoyl-L-alanine synthetase | L-alanine + ATP-energy + UDP-N-acetylmuramate => ADP + Proton + Hydrogenphosphate + UDP-N-acetylmuramoyl-L-alanine | cytosol | 6.3.2.8 | HMPREF1347_RS09140 | -
UDP-N-acetylmuramoyl-L-alanyl-D-glutamate synthetase | ATP-energy + D-Glutamate + UDP-N-acetylmuramoyl-L-alanine => ADP + Proton + Hydrogenphosphate + UDP-N-acetylmuramoyl-L-alanyl-D-glutamate | cytosol | 6.3.2.9 | WP_002297989.1 or HMPREF1347_RS12600 | -
UDP-N-acetylmuramoyl-L-alanyl-D-glutamyl-meso-2,6-diaminopimelate synthetase | Meso-2,6-Diaminoheptanedioate + ATP-energy + UDP-N-acetylmuramoyl-L-alanyl-D-glutamate => ADP + Proton + Hydrogenphosphate + UDP-N-acetylmuramoyl-L-alanyl-D-gamma-glutamyl-meso-2,6-diaminopimelate | cytosol | 6.3.2.13 | WP_025478364.1 | -
UDP-N-acetylmuramoyl-L-alanyl-D-glutamyl-meso-2,6-diaminopimeloyl-D-alanyl-D-alanine synthetase | D-Alanyl-D-alanine + ATP-energy + UDP-N-acetylmuramoyl-L-alanyl-D-gamma-glutamyl-meso-2,6-diaminopimelate => ADP + Proton + Hydrogenphosphate + UDP-N-acetylmuramoyl-L-alanyl-D-glutamyl-meso-2,6-diaminopimeloyl-D-alanyl-D-alanine | cytosol | 6.3.2.10 | WP_002317074.1 | -
Phospho-N-acetylmuramoyl-pentapeptide-transferase (meso-2,6-diaminopimelate) | Undecaprenyl phosphate + UDP-N-acetylmuramoyl-L-alanyl-D-glutamyl-meso-2,6-diaminopimeloyl-D-alanyl-D-alanine => Undecaprenyl-diphospho-N-acetylmuramoyl-L-alanyl-D-glutamyl-meso-2,6-diaminopimeloyl-D-alanyl-D-alanine + UMP | cytosol | 2.7.8.13 | WP_002324424.1 or HMPREF1347_RS12595 | -
Undecaprenyl-diphosphatase | Water + Undecaprenyl diphosphate => Proton + Hydrogenphosphate + Undecaprenyl phosphate | cytosol | - | HMPREF1347_RS03665 or WP_002298973.1 | -
Glucose-1-Phosphate Thymidylyltransferase | DTTP + D-Glucose 1-phosphate + Proton => DTDP-glucose(2-) + Diphosphate | cytosol | 2.7.7.24 | rfbA or HMPREF1347_RS12780 | -
DTDPglucose 4, 6-Dehydratase | DTDP-glucose(2-) => DTDP-4-dehydro-6-deoxy-alpha-D-glucose(2-) + Water | cytosol | 4.2.1.46 | HMPREF1347_RS12790 or HMPREF1347_RS12850 or WP_002377111.1 or WP_002295422.1 | -
DTDP-4-Dehydrorhamnose 3, 5-Epimerase | DTDP-4-dehydro-6-deoxy-alpha-D-glucose(2-) => DTDP-4-dehydro-6-deoxy-L-mannose(2-) | cytosol | 5.1.3.13 | HMPREF1347_RS12785 or rfbC | -
Myo-Inositol 1-Phosphatase | Water + 1D-myo-inositol 1-phosphate(2-) => Myo-inositol + Hydrogenphosphate | cytosol | 3.1.3.25 | HMPREF1347_RS03775 | -

Subsystem: Cell Envelope Biosynthesis